Vitamin B2 metabolism in Fusobacterium nucleatum subsp vincentii 3 1 27
Subsystem of AGORA2 Fusobacterium nucleatum subsp vincentii 3 1 27, a genome-scale metabolic model of Fusobacterium nucleatum subsp vincentii 3 1 27, version 2.01. It holds 10 reactions and 6 genes.

1. 3,4-Dihydroxy-2-butanone-4-phosphate synthase, EC 4.1.99.12
   D-ribulose 5-phosphate(2-) -> 3,4-dihydroxy-2-butanone 4-phosphate + Formate + proton  (cytosol)
   Genes: 469602.3.peg.1703
   MetaNetX MNXR26412

2. riboflavin synthase, EC 2.5.1.9
   4-(1-D-Ribitylamino)-5-aminouracil + 3,4-dihydroxy-2-butanone 4-phosphate -> 6,7-Dimethyl-8-(1-D-ribityl)lumazine + 2 Water + hydrogenphosphate  (cytosol)
   Genes: 469602.3.peg.1707
   MetaNetX MNXR82301

3. riboflavin synthase, EC 2.5.1.9
   2 6,7-Dimethyl-8-(1-D-ribityl)lumazine -> 4-(1-D-Ribitylamino)-5-aminouracil + Riboflavin  (cytosol)
   Genes: 469602.3.peg.1704
   MetaNetX MNXR84099

4. Riboflavin Kinase, EC 2.7.1.26
   ATP + Riboflavin -> ADP + FMN + proton  (cytosol)
   Genes: 469602.3.peg.1252
   KEGG R00549; MetaNetX MNXR103429

5. FMN Adenylyltransferase, EC 2.7.7.2
   ATP + FMN + proton -> Flavin adenine dinucleotide oxidized + Diphosphate  (cytosol)
   Genes: 469602.3.peg.1252
   Rhea 17240; KEGG R00161; MetaNetX MNXR95501

6. GTP cyclohydrolase II, EC 3.5.4.25
   GTP + 3 Water -> 2,5-Diamino-6-hydroxy-4-(5-phosphoribosylamino)-pyrimidine + Formate + 2 proton + Diphosphate  (cytosol)
   Genes: 469602.3.peg.1703
   MetaNetX MNXR2835

7. diaminohydroxyphosphoribosylaminopyrimidine deaminase, EC 3.5.4.26
   2,5-Diamino-6-hydroxy-4-(5-phosphoribosylamino)-pyrimidine + Water + proton -> 5-Amino-6-(5-phosphoribosylamino)uracil + Ammonium  (cytosol)
   Genes: 469602.3.peg.1706
   MetaNetX MNXR82287

8. 5-amino-6-(5-phosphoribosylamino)uracil reductase, EC 1.1.1.193
   5-Amino-6-(5-phosphoribosylamino)uracil + proton + Nicotinamide adenine dinucleotide phosphate - reduced -> 5-Amino-6-(5-phosphoribitylamino)uracil + Nicotinamide adenine dinucleotide phosphate  (cytosol)
   Genes: 469602.3.peg.1706
   MetaNetX MNXR745

9. pyrimidine phosphatase, EC 3.1.3.-
   5-Amino-6-(5-phosphoribitylamino)uracil + Water -> 4-(1-D-Ribitylamino)-5-aminouracil + hydrogenphosphate  (cytosol)
   MetaNetX MNXR4352

10. GTP diphosphokinase, EC 2.7.6.5
   ATP + GTP -> AMP + Guanosine 3-diphosphate 5-triphosphate + proton  (cytosol)
   Genes: 469602.3.peg.1728
   MetaNetX MNXR69192